One subsystem of Path2Models BMID000000141052, a genome-scale metabolic model of Escherichia coli (strain ATCC 55124 / KO11): 29 reactions and 81 genes.
The model assigns no subsystems; reactions are grouped by the KEGG pathway of their KEGG reaction, so a group may be only a fragment of its pathway. Arrows are two-way because the pipeline did not curate directions.

reaction | equation | compartment | EC | gene rule | PMID
D-fructose-1,6-bisphosphate D-glyceraldehyde-3-phosphate-lyase (glycerone-phosphate-forming) | D-fructofuranose 1,6-bisphosphate(4-) ⇌ D-glyceraldehyde 3-phosphate + glycerone phosphate | intracellular | 4.1.2.13 | EKO11_0806 or EKO11_1657 or MetaCyc_GI1Q_820_MONOMER | -
ATP:glycerone phosphotransferase | H(+) + ADP + glycerone phosphate ⇌ ATP + glycerone | intracellular | 2.7.1.29 | EKO11_2655 or EKO11_2656 or MetaCyc_GI1Q_2704_MONOMER or MetaCyc_GI1Q_2703_MONOMER | -
ATP:D-fructose-6-phosphate 1-phosphotransferase | H(+) + D-fructofuranose 1,6-bisphosphate(4-) + ADP ⇌ ATP + beta-D-fructofuranose 6-phosphate(2-) | intracellular | 2.7.1.11 | EKO11_2053 or EKO11_4399 or EKO11_4079 or MetaCyc_GI1Q_4494_MONOMER | -
D-Fructose-1,6-bisphosphate 1-phosphohydrolase | H2O + D-fructofuranose 1,6-bisphosphate(4-) ⇌ beta-D-fructofuranose 6-phosphate(2-) + phosphate | intracellular | 3.1.3.11 | EKO11_4079 or EKO11_2053 or EKO11_4399 or MetaCyc_GI1Q_4158_MONOMER or MetaCyc_GI1Q_810_MONOMER | -
3-Phosphoserine:2-oxoglutarate aminotransferase | 2-oxoglutarate + O-phospho-L-serine ⇌ 3-phospho-hydroxypyruvate + L-glutamate | intracellular | 2.6.1.52 | EKO11_2923 or MetaCyc_GI1Q_2973_MONOMER | -
3-Phospho-D-glycerate:NAD+ 2-oxidoreductase | H(+) + NADH(2-) + 3-phospho-hydroxypyruvate ⇌ 3-phospho-D-glycerate + NAD(+) | intracellular | 1.1.1.95 | EKO11_0819 or MetaCyc_GI1Q_833_MONOMER | -
2-Phospho-D-glycerate 2,3-phosphomutase | 3-phospho-D-glycerate ⇌ 2-phospho-D-glycerate | intracellular | 5.4.2.1, 5.4.2.4 | EKO11_0108 or EKO11_3131 or EKO11_3918 or MetaCyc_GI1Q_4834_MONOMER or MetaCyc_GI1Q_1545_MONOMER or MetaCyc_GI1Q_3993_MONOMER or MetaCyc_GI1Q_109_MONOMER | -
2-phospho-D-glycerate hydro-lyase (phosphoenolpyruvate-forming) | H2O + phosphoenolpyruvate ⇌ 2-phospho-D-glycerate | intracellular | 4.2.1.11 | EKO11_0989 or MetaCyc_GI1Q_1005_MONOMER | -
ATP:(R)-glycerate 2-phosphotransferase | H(+) + 2-phospho-D-glycerate + ADP ⇌ D-glycerate + ATP | intracellular | 2.7.1.165, 2.7.1.31 | MetaCyc_GI1Q_606_MONOMER | -
D-Glycerate:NAD+ 2-oxidoreductase | H(+) + NADH(2-) + 3-hydroxypyruvate ⇌ D-glycerate + NAD(+) | intracellular | 1.1.1.26, 1.1.1.29, 1.1.1.79, 1.1.1.81 | EKO11_2800 | -
(S)-malate:NAD+ oxidoreductase | H(+) + NADH(2-) + oxaloacetate ⇌ NAD(+) + (S)-malate | intracellular | 1.1.1.299, 1.1.1.37, 1.1.1.38 | EKO11_0488 or MetaCyc_GI1Q_1578_MONOMER | -
Formate:NAD+ oxidoreductase | formate + NAD(+) ⇌ NADH(2-) + CO(2) | intracellular | 1.2.1.2 | EKO11_2344 or EKO11_2345 or EKO11_2346 or EKO11_4240 or EKO11_4462 or EKO11_4463 or EKO11_4464 or EKO11_4465 or MetaCyc_GI1Q_1070_MONOMER or MetaCyc_GI1Q_2362_MONOMER or MetaCyc_GI1Q_2388_MONOMER or MetaCyc_GI1Q_2389_MONOMER or MetaCyc_GI1Q_4323_MONOMER or MetaCyc_GI1Q_4559_MONOMER or MetaCyc_GI1Q_4560_MONOMER | -
phosphate:oxaloacetate carboxy-lyase (adding phosphate;phosphoenolpyruvate-forming) | H(+) + oxaloacetate + phosphate ⇌ CO(2) + H2O + phosphoenolpyruvate | intracellular | 4.1.1.31 | EKO11_4356 or EKO11_0342 | -
pyruvate:ferredoxin 2-oxidoreductase (CoA-acetylating) | H(+) + CO(2) + reduced ferredoxin + acetyl-CoA(4-) ⇌ CoA + oxidized ferredoxin + pyruvate | intracellular | 1.2.7.-, 1.2.7.1 | EKO11_0603 or EKO11_2934 or EKO11_3062 or EKO11_3800 or EKO11_3801 or EKO11_3802 or EKO11_4361 or EKO11_2436 or MetaCyc_GI1Q_2480_MONOMER | -
ATP:pyruvate,water phosphotransferase | H2O + pyruvate + ATP ⇌ 2 H(+) + AMP + phosphoenolpyruvate + phosphate | intracellular | 2.7.9.2 | EKO11_2073 or EKO11_1915 or EKO11_2099 or MetaCyc_GI1Q_2115_MONOMER | -
formate:NADP+ oxidoreductase | formate + NADP(+) ⇌ CO(2) + NADPH | intracellular | 1.2.1.2, 1.2.1.43 | EKO11_2344 or EKO11_2345 or EKO11_2346 or EKO11_4240 or EKO11_4462 or EKO11_4463 or EKO11_4464 or EKO11_4465 or MetaCyc_GI1Q_2388_MONOMER or MetaCyc_GI1Q_2389_MONOMER or MetaCyc_GI1Q_4323_MONOMER or MetaCyc_GI1Q_4559_MONOMER or MetaCyc_GI1Q_4560_MONOMER | -
S-(hydroxymethyl)glutathione dehydrogenase | H(+) + NADH(2-) + S-formylglutathionate(1-) ⇌ S-(hydroxymethyl)glutathione(1-) + NAD(+) | intracellular | 1.-.-.-, 1.1.1.284 | EKO11_3486 | -
S-(hydroxymethyl)glutathione synthase | formaldehyde + glutathione ⇌ S-(hydroxymethyl)glutathione(1-) | intracellular | 4.4.1.22 | - | -
methanol:NAD+ oxidoreductase | H(+) + NADH(2-) + formaldehyde ⇌ methanol + NAD(+) | intracellular | 1.1.1.244 | EKO11_2043 or EKO11_4369 | -
Methanol:oxygen oxidereductase | hydrogen peroxide + formaldehyde ⇌ methanol + dioxygen | intracellular | 1.1.3.13 | EKO11_2043 or EKO11_4369 | -
methanol:ferricytochrome-c oxidoreductase | 2 H(+) + 2 ferrocytochrome c + formaldehyde ⇌ methanol + 2 ferricytochrome c | intracellular | 1.1.2.7 | EKO11_2043 or EKO11_4369 | -
O-phospho-L-serine phosphohydrolase | H2O + O-phospho-L-serine ⇌ L-serine + phosphate | intracellular | 3.1.3.2, 3.1.3.26, 3.1.3.3, 3.1.3.8 | EKO11_3926 or MetaCyc_GI1Q_4001_MONOMER | -
5,10-Methylenetetrahydrofolate:glycine hydroxymethyltransferase | (6R)-5,10-methylenetetrahydrofolate + H2O + glycine ⇌ L-serine + (6S)-5,6,7,8-tetrahydrofolate | intracellular | 2.1.2.1 | EKO11_1182 or EKO11_0826 or MetaCyc_GI1Q_1208_MONOMER | -
5,10-methylenetetrahydromethanopterin:glycine hydroxymethyltransferase | H2O + glycine + 5,10-methylenetetrahydromethanopterin(3-) ⇌ L-serine + 5,6,7,8-tetrahydromethanopterin(3-) | intracellular | 2.1.2.-, 2.1.2.1 | EKO11_1182 | -
L-Serine:glyoxylate aminotransferase | L-serine + glyoxylate ⇌ glycine + 3-hydroxypyruvate | intracellular | 2.6.1.45 | EKO11_1182 | -
acetyl-CoA:phosphate acetyltransferase | CoA + acetyl phosphate(2-) ⇌ acetyl-CoA(4-) + phosphate | intracellular | 2.3.1.8 | EKO11_1468 or EKO11_1280 or MetaCyc_GI1Q_1306_MONOMER or MetaCyc_GI1Q_1501_MONOMER | -
Acetate:CoA ligase (AMP-forming) | diphosphate(3-) + AMP + acetyl-CoA(4-) ⇌ CoA + acetate + ATP | intracellular | 6.2.1.1 | EKO11_4251 or MetaCyc_GI1Q_4334_MONOMER | -
ATP:acetate phosphotransferase | acetyl phosphate(2-) + ADP ⇌ acetate + ATP | intracellular | 2.7.2.1, 2.7.2.15 | EKO11_1469 or MetaCyc_GI1Q_614_MONOMER or MetaCyc_GI1Q_1502_MONOMER | -
S-Formylglutathione hydrolase | H2O + S-formylglutathionate(1-) ⇌ H(+) + formate + glutathione | intracellular | 3.1.2.12 | EKO11_1600 or EKO11_3487 or MetaCyc_GI1Q_1634_MONOMER or MetaCyc_GI1Q_3553_MONOMER | -

Subsystem: Methane metabolism